One subsystem of AGORA2 Escherichia coli KTE64, a genome-scale metabolic model of Escherichia coli KTE64, version 2.01: 13 reactions and 26 genes.

reaction | equation | compartment | EC | gene rule | PMID
D-Glutamate hydro-lyase (cyclizing) | D-Glutamate ⇌ 5-Oxo-D-proline + Water | cytosol | - | A1U1_RS11235 | -
glutamate racemase | D-Glutamate ⇌ L-glutamate | cytosol | 5.1.1.3 | 1182671.3.2626.peg or 1182671.3.4341.peg | -
4-aminobutyrate transaminase | 4-Aminobutanoate + 2-Oxoglutarate ⇌ L-glutamate + Succinic semialdehyde | cytosol | 2.6.1.19 | A1U1_RS18195 or A1U1_RS10695 | -
L-Alanine Transaminase | 2-Oxoglutarate + L-alanine ⇌ L-glutamate + Pyruvate | cytosol | 2.6.1.2 | 1182671.3.2483.peg | -
ATP:L-glutamate 1-phosphotransferase | ATP + L-glutamate + proton ⇌ ADP + L-Glutamyl 1-phosphate | cytosol | - | A1U1_RS09420 or WP_000111269.1 | -
Glutamine Synthetase | ATP + L-glutamate + Ammonium → ADP + L-glutamine + proton + hydrogenphosphate | cytosol | 6.3.1.2 | 1182671.3.4195_18.peg | -
glutaminase | L-glutamine + Water → L-glutamate + Ammonium | cytosol | 1.4.1.13, 1.4.7.1, 3.5.1.2, 3.5.1.38, 4.3.3.6, 6.3.4.2, 6.3.5.2, 6.3.5.4, 6.3.5.5 | 1182671.3.1538.peg or 1182671.3.364.peg | -
Glutamate Decarboxylase | L-glutamate + proton → 4-Aminobutanoate + Carbon dioxide | cytosol | 4.1.1.15 | (A1U1_RS06510 or A1U1_RS26340 or A1U1_RS27545 or A1U1_RS17340) or (WP_001300904.1 or WP_000978649.1) | -
glutamate dehydrogenase (NADP) | L-glutamate + Water + Nicotinamide adenine dinucleotide phosphate ⇌ 2-Oxoglutarate + proton + Nicotinamide adenine dinucleotide phosphate - reduced + Ammonium | cytosol | 1.4.1.4 | 1182671.3.1795_8.peg | -
L-Glutamate:NADP+ oxidoreductase (transaminating) | 2 L-glutamate + Nicotinamide adenine dinucleotide phosphate ⇌ 2-Oxoglutarate + L-glutamine + proton + Nicotinamide adenine dinucleotide phosphate - reduced | cytosol | 1.4.1.13 | A1U1_RS07960 and (A1U1_RS11175 or A1U1_RS07955) | -
glutamate synthase (NADH2) | 2-Oxoglutarate + L-glutamine + proton + Nicotinamide adenine dinucleotide - reduced → 2 L-glutamate + Nicotinamide adenine dinucleotide | cytosol | 1.4.1.13 | 1182671.3.2647_2.peg or 1182671.3.3125_2.peg or 1182671.3.3484_1.peg or 1182671.3.3485_2.peg | -
1-pyrroline-5-carboxylate dehydrogenase | 1-Pyrroline-5-carboxylate + 2 Water + Nicotinamide adenine dinucleotide → L-glutamate + proton + Nicotinamide adenine dinucleotide - reduced | cytosol | 1.5.1.12 | A1U1_RS19735 | -
1-pyrroline-5-carboxylate dehydrogenase | L-Glutamate 5-semialdehyde + Water + Nicotinamide adenine dinucleotide → L-glutamate + 2 proton + Nicotinamide adenine dinucleotide - reduced | cytosol | 1.5.1.12 | A1U1_RS19735 | -

Genes: A1U1_RS18195, A1U1_RS10695, 1182671.3.2483.peg, A1U1_RS09420, WP_000111269.1, 1182671.3.4195_18.peg, A1U1_RS06510, A1U1_RS26340, A1U1_RS27545, A1U1_RS17340, WP_001300904.1, WP_000978649.1, 1182671.3.1795_8.peg, A1U1_RS11235, 1182671.3.1538.peg, 1182671.3.364.peg, A1U1_RS07960, A1U1_RS11175, A1U1_RS07955, 1182671.3.2626.peg, 1182671.3.4341.peg, 1182671.3.2647_2.peg, 1182671.3.3125_2.peg, 1182671.3.3484_1.peg, 1182671.3.3485_2.peg, A1U1_RS19735

Subsystem: Glutamate metabolism